One subsystem of Morganella_morganii_subsp_morganii_KT (opencobra/cobratoolbox), a genome-scale metabolic model of Morganella morganii: 27 reactions and 24 genes.

reaction | equation | compartment | EC | gene rule | PMID
oxidoreductase | NADPH + O2 + 2-Octaprenyl-3-methyl-6-methoxy-1,4-benzoquinone -> H2O + NADP+ + 2-Octaprenyl-3-methyl-5-hydroxy-6-methoxy-1,4-benzoquinone | cytosol | - | g.24411.CDS.678 or g.24411.CDS.3468 | -
S-adenosylmethione:2-demthylmenaquinole methyltransferase (menaquinone 8) | S-Adenosyl-L-methionine + 2-Demethylmenaquinol 8 -> H+ + S-Adenosyl-L-homocysteine + Menaquinol 8 | cytosol | 2.1.1.163 | 1124991.3.peg.3076 | -
S-adenosylmethione:2-demthylmenaquinone methyltransferase (menaquinone 8) | S-Adenosyl-L-methionine + 2-Demethylmenaquinone 8 <-> H+ + S-Adenosyl-L-homocysteine + Menaquinone 8 | cytosol | - | g.24411.CDS.3002 | -
2-heptaprenyl-1,4-naphthoquinone methyltransferase (EC 2.1.1.163) | S-Adenosyl-L-methionine + Demethylphylloquinone <-> H+ + S-Adenosyl-L-homocysteine + phylloquinone | cytosol | - | g.24411.CDS.3002 | -
Chorismate pyruvate lyase | chorismate -> 4-hydroxybenzoate + pyruvate | cytosol | 4.1.3.40 | 1124991.3.peg.3115 | -
Hydroxybenzoate octaprenyltransferase | 4-hydroxybenzoate + all-trans-Octaprenyl diphosphate -> Diphosphate + 3-Octaprenyl-4-hydroxybenzoate | cytosol | 2.5.1.39 | 1124991.3.peg.3114 | -
Octaprenyl-hydroxybenzoate decarboxylase | H+ + 3-Octaprenyl-4-hydroxybenzoate -> CO2 + 2-Octaprenylphenol | cytosol | 4.1.1.98 | 1124991.3.peg.3068 and 1124991.3.peg.437 | -
R04987 | H+ + NADPH + O2 + 2-Octaprenylphenol -> H2O + NADP+ + 2-Octaprenyl-6-hydroxyphenol | cytosol | - | g.24411.CDS.3084 | -
2-octaprenyl-6-hydroxyphenol methylase | S-Adenosyl-L-methionine + 2-Octaprenyl-6-hydroxyphenol -> H+ + 2-Octaprenyl-6-methoxyphenol + S-Adenosyl-L-homocysteine | cytosol | 2.1.1.222 | 1124991.3.peg.1782 | -
2-octaprenyl-6-methoxyphenol hydroxylase | O2 + 2-Octaprenyl-6-methoxyphenol -> H2O + 2-Octaprenyl-6-methoxy-1,4-benzoquinone | cytosol | - | g.24411.CDS.3388 | -
2-octaprenyl-6-methoxyphenol hydroxylase | 0.5 O2 + 2-Octaprenyl-6-methoxyphenol -> 2-Octaprenyl-6-methoxy-1,4-benzoquinol | cytosol | - | 1124991.3.peg.3169 | -
2-Octaprenyl-6-methoxy-benzoquinol methylase | S-Adenosyl-L-methionine + 2-Octaprenyl-6-methoxy-1,4-benzoquinol -> H+ + S-Adenosyl-L-homocysteine + 2-Octaprenyl-3-methyl-6-methoxy- 1,4-benzoquinol | cytosol | 2.1.1.201 | 1124991.3.peg.3076 | -
2-Octaprenyl-3-methyl-6-methoxy-1,4-benzoquinol hydroxylase | 0.5 O2 + 2-Octaprenyl-3-methyl-6-methoxy- 1,4-benzoquinol -> 2-Octaprenyl-3-methyl-5-hydroxy-6-methoxy-1,4-benzoquinol | cytosol | - | 1124991.3.peg.3168 or 1124991.3.peg.751 | -
3-Dimethylubiquinonol 3-methyltransferase | S-Adenosyl-L-methionine + 2-Octaprenyl-3-methyl-5-hydroxy-6-methoxy-1,4-benzoquinol -> H+ + S-Adenosyl-L-homocysteine + Ubiquinol-8 | cytosol | 2.1.1.64 | 1124991.3.peg.1782 | -
2-Octaprenyl-3-methyl-6-methoxy-1,4-benzoquinol hydroxylase (anaerobic) | 3 H2O + NAD+ + 2 ATP + 2-Octaprenyl-3-methyl-6-methoxy- 1,4-benzoquinol -> 3 H+ + NADH + 2 phosphate + 2 ADP + 2-Octaprenyl-3-methyl-5-hydroxy-6-methoxy-1,4-benzoquinol | cytosol | - | - | -
2-octaprenyl-6-methoxyphenol hydroxylase (anaerobic) | 3 H2O + NAD+ + 2-Octaprenyl-6-methoxyphenol + 2 ATP -> 3 H+ + NADH + 2 phosphate + 2 ADP + 2-Octaprenyl-6-methoxy-1,4-benzoquinol | cytosol | - | - | -
2-Octaprenylphenol hydroxylase | 0.5 O2 + 2-Octaprenylphenol -> 2-Octaprenyl-6-hydroxyphenol | cytosol | - | 1124991.3.peg.3074 | -
2-Octaprenylphenol hydroxylase (anaerobic) | 3 H2O + NAD+ + 2 ATP + 2-Octaprenylphenol -> 3 H+ + NADH + 2 phosphate + 2 ADP + 2-Octaprenyl-6-hydroxyphenol | cytosol | - | - | -
isochorismate synthase | chorismate <-> Isochorismate | cytosol | 5.4.4.2 | 1124991.3.peg.465 | -
2-succinyl-5-enolpyruvyl-6-hydroxy-3-cyclohexene-1-carboxylic-acid synthase | H+ + 2-Oxoglutarate + Isochorismate -> CO2 + 2-Succinyl-5-enolpyruvyl-6-hydroxy-3-cyclohexene-1-carboxylate | cytosol | - | 1124991.3.peg.466 | -
2-succinyl-6-hydroxy-2,4-cyclohexadiene-1-carboxylate synthase | 2-Succinyl-5-enolpyruvyl-6-hydroxy-3-cyclohexene-1-carboxylate -> pyruvate + 2-Succinyl-6-hydroxy-2,4-cyclohexadiene-1-carboxylate | cytosol | 4.2.99.20 | 1124991.3.peg.467 | -
O-succinylbenzoate-CoA synthase | 2-Succinyl-6-hydroxy-2,4-cyclohexadiene-1-carboxylate -> H2O + o-Succinylbenzoate | cytosol | 4.2.1.113 | 1124991.3.peg.469 | -
o-succinylbenzoate-CoA ligase | CoA + ATP + o-Succinylbenzoate -> AMP + Diphosphate + O-Succinylbenzoyl-CoA | cytosol | 6.2.1.26 | 1124991.3.peg.470 | -
1,4-dihydroxy-2-naphthoyl-CoA synthase | H+ + O-Succinylbenzoyl-CoA -> H2O + 1,4-Dihydroxy-2-naphthoyl-CoA | cytosol | - | 1124991.3.peg.468 | -
1,4-dihydroxy-2-naphthoyl-CoA hydrolase | H2O + 1,4-Dihydroxy-2-naphthoyl-CoA -> H+ + CoA + 1,4-Dihydroxy-2-naphthoate | cytosol | - | 1124991.3.peg.598 | -
1,4-dihydroxy-2-naphthoate octaprenyltransferase | 1,4-Dihydroxy-2-naphthoate + all-trans-Octaprenyl diphosphate -> H+ + CO2 + Diphosphate + 2-Demethylmenaquinone 8 | cytosol | - | 1124991.3.peg.1640 | -
naphthoate synthase | O-Succinylbenzoyl-CoA -> CoA + 1,4-Dihydroxy-2-naphthoate | cytosol | 4.1.3.36 | g.24411.CDS.955 | -

Genes: g.24411.CDS.678, g.24411.CDS.3468, g.24411.CDS.3388, 1124991.3.peg.3076, g.24411.CDS.3002, 1124991.3.peg.3115, 1124991.3.peg.1640, 1124991.3.peg.468, 1124991.3.peg.1782, 1124991.3.peg.3114, 1124991.3.peg.465, 1124991.3.peg.598, g.24411.CDS.3084, g.24411.CDS.955, 1124991.3.peg.3168, 1124991.3.peg.751, 1124991.3.peg.3169, 1124991.3.peg.3068, 1124991.3.peg.437, 1124991.3.peg.3074, 1124991.3.peg.466, 1124991.3.peg.467, 1124991.3.peg.470, 1124991.3.peg.469

Subsystem: Ubiquinone and other terpenoid-quinone biosynthesis